544580.0 (lanl/friendlyNets): Glycolysis / Gluconeogenesis
Organism: Actinomyces oris
17 reactions and 21 genes.
The model file names no subsystems; reactions are grouped by the subsystem or pathway that their identifiers have in BiGG, VMH, KEGG or MetaCyc, so a group may be only a fragment of its pathway.

1. Salicin 6-phosphate glucohydrolase, EC 3.2.1.86
   H2O + Salicin-6P → beta-D-Glucose 6-phosphate + Saligenin  (cytosol)
   Genes: WP_060957944.1

2. beta-D-Glucose 6-phosphate ketol-isomerase, EC 5.3.1.9
   beta-D-Glucose 6-phosphate ⇌ D-fructose-6-phosphate  (cytosol)
   Genes: WP_060957295.1 or WP_060957933.1

3. D-Glyceraldehyde-3-phosphate:NAD+ oxidoreductase(phosphorylating), EC 1.2.1.12, 1.2.1.59
   NAD + Phosphate + Glyceraldehyde3-phosphate ⇌ 1,3-Bisphospho-D-glycerate + NADH + H+  (cytosol)
   Genes: gap [WP_004564944.1] or WP_060956454.1

4. ATP:3-phospho-D-glycerate 1-phosphotransferase, EC 2.7.2.3
   ATP + 3-Phosphoglycerate ⇌ ADP + 1,3-Bisphospho-D-glycerate  (cytosol)
   Genes: WP_060957941.1

5. GTP:oxaloacetate carboxy-lyase (adding GTP;phosphoenolpyruvate-forming), EC 4.1.1.32
   Oxaloacetate + GTP → CO2 + GDP + Phosphoenolpyruvate  (cytosol)
   Genes: WP_060956816.1

6. 2-phospho-D-glycerate hydro-lyase (phosphoenolpyruvate-forming), EC 4.2.1.11
   2-Phospho-D-glycerate ⇌ H2O + Phosphoenolpyruvate  (cytosol)
   Genes: WP_010613885.1

7. (S)-Lactate:NAD+ oxidoreductase, EC 1.1.1.27
   NAD + L-Lactate ⇌ NADH + Pyruvate + H+  (cytosol)
   Genes: WP_004565208.1 or WP_060956707.1

8. ATP:pyruvate 2-O-phosphotransferase, EC 2.7.1.40
   ATP + Pyruvate → ADP + Phosphoenolpyruvate + H+  (cytosol)
   Genes: WP_060957503.1 or WP_060957956.1

9. pyruvate:thiamin diphosphate acetaldehydetransferase (decarboxylating), EC 1.2.4.1, 2.2.1.6, 4.1.1.1
   Pyruvate + TPP + H+ → CO2 + 2-Hydroxyethyl-ThPP  (cytosol)
   Genes: (ilvN [WP_003784785.1] and WP_010614788.1) or WP_060957808.1

10. 2-(alpha-Hydroxyethyl)thiamine diphosphate:lipoamide, EC 1.2.4.1
   Lipoamide + 2-Hydroxyethyl-ThPP ⇌ TPP + S-Acetyldihydrolipoamide  (cytosol)
   Genes: WP_060957808.1

11. acetyl-CoA:enzyme N6-(dihydrolipoyl)lysine S-acetyltransferase, EC 2.3.1.12
   Acetyl-CoA + Dihydrolipoamide ⇌ CoA + S-Acetyldihydrolipoamide  (cytosol)
   Genes: WP_060957825.1

12. D-glyceraldehyde-3-phosphate aldose-ketose-isomerase, EC 5.3.1.1
   Glyceraldehyde3-phosphate ⇌ Glycerone-phosphate  (cytosol)
   Genes: WP_004564942.1

13. Arbutin 6-phosphate glucohydrolase, EC 3.2.1.86
   H2O + Arbutin-6P → Quinol + beta-D-Glucose 6-phosphate  (cytosol)
   Genes: WP_060957944.1

14. 2-Phospho-D-glycerate 2,3-phosphomutase, EC 5.4.2.1, 5.4.2.11, 5.4.2.12
   2-Phospho-D-glycerate ⇌ 3-Phosphoglycerate  (cytosol)
   Genes: WP_010613073.1

15. Ethanol:NAD+ oxidoreductase, EC 1.1.1.1, 1.1.1.71
   Ethanol + NAD ⇌ NADH + H+ + Acetaldehyde  (cytosol)
   Genes: WP_010614619.1

16. Acetaldehyde:NAD+ oxidoreductase, EC 1.2.1.3, 1.2.1.5
   H2O + NAD + Acetaldehyde → NADH + Acetate + 2 H+  (cytosol)
   Genes: WP_060956714.1

17. alpha-D-Glucose 1-phosphate 1,6-phosphomutase, EC 5.4.2.2, 5.4.2.5
   Glucose-1-phosphate ⇌ D-glucose-6-phosphate  (cytosol)
   Genes: WP_060956984.1